# RNA polymerase - Wolbachia endosymbiont of Wiebesia pumilae
KEGG pathway wew03020
Organism: Wolbachia endosymbiont of Wiebesia pumilae (Prokaryotes > Bacteria > Alphaproteobacteria > Wolbachia)
Projected from a reference pathway through KEGG orthologs, so not all of it need apply to this organism.
Only part of this genome's gene assignments is listed here.
Class: Genetic Information Processing > Transcription

## Genes
* HUB92_01730: DNA-directed RNA polymerase subunit alpha [K03040; EC 2.7.7.6]
* HUB92_02890: DNA-directed RNA polymerase subunit omega [K03060; EC 2.7.7.6]
* HUB92_02210: DNA-directed RNA polymerase subunit beta/beta' [K13797; EC 2.7.7.6]
